One subsystem of Saccharomyces_cerevisiae (Yeast-Species-GEMs, yeastGEM), a genome-scale metabolic model of Saccharomyces cerevisiae: 216 reactions and 22 genes (part 2 of 2).

reaction | equation | compartment | EC | gene rule | PMID
PI 4-P phosphatase (1-16:1, 2-18:1), Golgi membrane | H2O + 1-phosphatidyl-1D-myo-inositol 4-phosphate (1-16:1, 2-18:1) => phosphate + 1-phosphatidyl-1D-myo-inositol (1-16:1, 2-18:1) | Golgi membrane | 3.1.3.- | SAC1 | -
PI 3-P phosphatase (1-18:0, 2-18:1), Golgi membrane | H2O + 1-phosphatidyl-1D-myo-inositol 3-phosphate (1-18:0, 2-18:1) => phosphate + 1-phosphatidyl-1D-myo-inositol (1-18:0, 2-18:1) | Golgi membrane | 3.1.3.- | SAC1 | -
phosphatidylinositol 4-kinase (1-18:0, 2-18:1), Golgi membrane | ATP + 1-phosphatidyl-1D-myo-inositol (1-18:0, 2-18:1) => H+ + ADP + 1-phosphatidyl-1D-myo-inositol 4-phosphate (1-18:0, 2-18:1) | Golgi membrane | 2.7.1.67 | FRQ1 and PIK1 | -
PI 4-P phosphatase (1-18:0, 2-18:1), Golgi membrane | H2O + 1-phosphatidyl-1D-myo-inositol 4-phosphate (1-18:0, 2-18:1) => phosphate + 1-phosphatidyl-1D-myo-inositol (1-18:0, 2-18:1) | Golgi membrane | 3.1.3.- | SAC1 | -
PI 3-P phosphatase (1-18:1, 2-18:1), Golgi membrane | H2O + 1-phosphatidyl-1D-myo-inositol 3-phosphate (1-18:1, 2-18:1) => phosphate + 1-phosphatidyl-1D-myo-inositol (1-18:1, 2-18:1) | Golgi membrane | 3.1.3.- | SAC1 | -
phosphatidylinositol 4-kinase (1-18:1, 2-18:1), Golgi membrane | ATP + 1-phosphatidyl-1D-myo-inositol (1-18:1, 2-18:1) => H+ + ADP + 1-phosphatidyl-1D-myo-inositol 4-phosphate (1-18:1, 2-18:1) | Golgi membrane | 2.7.1.67 | FRQ1 and PIK1 | -
PI 4-P phosphatase (1-18:1, 2-18:1), Golgi membrane | H2O + 1-phosphatidyl-1D-myo-inositol 4-phosphate (1-18:1, 2-18:1) => phosphate + 1-phosphatidyl-1D-myo-inositol (1-18:1, 2-18:1) | Golgi membrane | 3.1.3.- | SAC1 | -
PI 3,5-P2 phosphatase (1-16:0, 2-16:1), cell envelope | H2O + 1-phosphatidyl-1D-myo-inositol 3,5-bisphosphate (1-16:0, 2-16:1) => 1-phosphatidyl-1D-myo-inositol 3-phosphate (1-16:0, 2-16:1) + phosphate | cell envelope | 3.1.3.-, 3.1.3.36 | INP52 or INP53 | -
PI 3-P phosphatase (1-16:0, 2-16:1), cell envelope | H2O + 1-phosphatidyl-1D-myo-inositol 3-phosphate (1-16:0, 2-16:1) => 1-phosphatidyl-1D-myo-inositol (1-16:0, 2-16:1) + phosphate | cell envelope | 3.1.3.-, 3.1.3.36 | INP52 or INP53 | -
phosphatidylinositol 4-kinase (1-16:0, 2-16:1), cell envelope | ATP + 1-phosphatidyl-1D-myo-inositol (1-16:0, 2-16:1) => H+ + ADP + 1-phosphatidyl-1D-myo-inositol 4-phosphate (1-16:0, 2-16:1) | cell envelope | 2.7.1.67 | LSB6 or STT4 | -
PI 4-P 5-kinase (1-16:0, 2-16:1), cell envelope | ATP + 1-phosphatidyl-1D-myo-inositol 4-phosphate (1-16:0, 2-16:1) => H+ + ADP + 1-phosphatidyl-1D-myo-inositol 4,5-bisphosphate (1-16:0, 2-16:1) | cell envelope | 2.7.1.68 | MSS4 | -
PI 4,5-P2 phosphatase (1-16:0, 2-16:1), cell envelope | 1-phosphatidyl-1D-myo-inositol 4,5-bisphosphate (1-16:0, 2-16:1) + H2O => 1-phosphatidyl-1D-myo-inositol 4-phosphate (1-16:0, 2-16:1) + phosphate | cell envelope | 3.1.3.-, 3.1.3.36 | INP51 or INP52 or INP53 | -
PI 4-P phosphatase (1-16:0, 2-16:1), cell envelope | 1-phosphatidyl-1D-myo-inositol 4-phosphate (1-16:0, 2-16:1) + H2O => 1-phosphatidyl-1D-myo-inositol (1-16:0, 2-16:1) + phosphate | cell envelope | 3.1.3.-, 3.1.3.36 | INP52 or INP53 | -
PI 3,5-P2 phosphatase (1-16:1, 2-16:1), cell envelope | H2O + 1-phosphatidyl-1D-myo-inositol 3,5-bisphosphate (1-16:1, 2-16:1) => phosphate + 1-phosphatidyl-1D-myo-inositol 3-phosphate (1-16:1, 2-16:1) | cell envelope | 3.1.3.-, 3.1.3.36 | INP52 or INP53 | -
PI 3-P phosphatase (1-16:1, 2-16:1), cell envelope | H2O + 1-phosphatidyl-1D-myo-inositol 3-phosphate (1-16:1, 2-16:1) => 1-phosphatidyl-1D-myo-inositol (1-16:1, 2-16:1) + phosphate | cell envelope | 3.1.3.-, 3.1.3.36 | INP52 or INP53 | -
phosphatidylinositol 4-kinase (1-16:1, 2-16:1), cell envelope | ATP + 1-phosphatidyl-1D-myo-inositol (1-16:1, 2-16:1) => H+ + ADP + 1-phosphatidyl-1D-myo-inositol 4-phosphate (1-16:1, 2-16:1) | cell envelope | 2.7.1.67 | LSB6 or STT4 | -
PI 4-P 5-kinase (1-16:1, 2-16:1), cell envelope | ATP + 1-phosphatidyl-1D-myo-inositol 4-phosphate (1-16:1, 2-16:1) => H+ + ADP + 1-phosphatidyl-1D-myo-inositol 4,5-bisphosphate (1-16:1, 2-16:1) | cell envelope | 2.7.1.68 | MSS4 | -
PI 4,5-P2 phosphatase (1-16:1, 2-16:1), cell envelope | 1-phosphatidyl-1D-myo-inositol 4,5-bisphosphate (1-16:1, 2-16:1) + H2O => 1-phosphatidyl-1D-myo-inositol 4-phosphate (1-16:1, 2-16:1) + phosphate | cell envelope | 3.1.3.-, 3.1.3.36 | INP51 or INP52 or INP53 | -
PI 4-P phosphatase (1-16:1, 2-16:1), cell envelope | 1-phosphatidyl-1D-myo-inositol 4-phosphate (1-16:1, 2-16:1) + H2O => 1-phosphatidyl-1D-myo-inositol (1-16:1, 2-16:1) + phosphate | cell envelope | 3.1.3.-, 3.1.3.36 | INP52 or INP53 | -
PI 3,5-P2 phosphatase (1-18:0, 2-16:1), cell envelope | H2O + 1-phosphatidyl-1D-myo-inositol 3,5-bisphosphate (1-18:0, 2-16:1) => phosphate + 1-phosphatidyl-1D-myo-inositol 3-phosphate (1-18:0, 2-16:1) | cell envelope | 3.1.3.-, 3.1.3.36 | INP52 or INP53 | -
PI 3-P phosphatase (1-18:0, 2-16:1), cell envelope | H2O + 1-phosphatidyl-1D-myo-inositol 3-phosphate (1-18:0, 2-16:1) => 1-phosphatidyl-1D-myo-inositol (1-18:0, 2-16:1) + phosphate | cell envelope | 3.1.3.-, 3.1.3.36 | INP52 or INP53 | -
phosphatidylinositol 4-kinase (1-18:0, 2-16:1), cell envelope | ATP + 1-phosphatidyl-1D-myo-inositol (1-18:0, 2-16:1) => H+ + ADP + 1-phosphatidyl-1D-myo-inositol 4-phosphate (1-18:0, 2-16:1) | cell envelope | 2.7.1.67 | LSB6 or STT4 | -
PI 4-P 5-kinase (1-18:0, 2-16:1), cell envelope | ATP + 1-phosphatidyl-1D-myo-inositol 4-phosphate (1-18:0, 2-16:1) => H+ + ADP + 1-phosphatidyl-1D-myo-inositol 4,5-bisphosphate (1-18:0, 2-16:1) | cell envelope | 2.7.1.68 | MSS4 | -
PI 4,5-P2 phosphatase (1-18:0, 2-16:1), cell envelope | 1-phosphatidyl-1D-myo-inositol 4,5-bisphosphate (1-18:0, 2-16:1) + H2O => 1-phosphatidyl-1D-myo-inositol 4-phosphate (1-18:0, 2-16:1) + phosphate | cell envelope | 3.1.3.-, 3.1.3.36 | INP51 or INP52 or INP53 | -
PI 4-P phosphatase (1-18:0, 2-16:1), cell envelope | 1-phosphatidyl-1D-myo-inositol 4-phosphate (1-18:0, 2-16:1) + H2O => 1-phosphatidyl-1D-myo-inositol (1-18:0, 2-16:1) + phosphate | cell envelope | 3.1.3.-, 3.1.3.36 | INP52 or INP53 | -
PI 3,5-P2 phosphatase (1-18:1, 2-16:1), cell envelope | H2O + 1-phosphatidyl-1D-myo-inositol 3,5-bisphosphate (1-18:1, 2-16:1) => phosphate + 1-phosphatidyl-1D-myo-inositol 3-phosphate (1-18:1, 2-16:1) | cell envelope | 3.1.3.-, 3.1.3.36 | INP52 or INP53 | -
PI 3-P phosphatase (1-18:1, 2-16:1), cell envelope | H2O + 1-phosphatidyl-1D-myo-inositol 3-phosphate (1-18:1, 2-16:1) => 1-phosphatidyl-1D-myo-inositol (1-18:1, 2-16:1) + phosphate | cell envelope | 3.1.3.-, 3.1.3.36 | INP52 or INP53 | -
phosphatidylinositol 4-kinase (1-18:1, 2-16:1), cell envelope | ATP + 1-phosphatidyl-1D-myo-inositol (1-18:1, 2-16:1) => H+ + ADP + 1-phosphatidyl-1D-myo-inositol 4-phosphate (1-18:1, 2-16:1) | cell envelope | 2.7.1.67 | LSB6 or STT4 | -
PI 4-P 5-kinase (1-18:1, 2-16:1), cell envelope | ATP + 1-phosphatidyl-1D-myo-inositol 4-phosphate (1-18:1, 2-16:1) => H+ + ADP + 1-phosphatidyl-1D-myo-inositol 4,5-bisphosphate (1-18:1, 2-16:1) | cell envelope | 2.7.1.68 | MSS4 | -
PI 4,5-P2 phosphatase (1-18:1, 2-16:1), cell envelope | 1-phosphatidyl-1D-myo-inositol 4,5-bisphosphate (1-18:1, 2-16:1) + H2O => 1-phosphatidyl-1D-myo-inositol 4-phosphate (1-18:1, 2-16:1) + phosphate | cell envelope | 3.1.3.-, 3.1.3.36 | INP51 or INP52 or INP53 | -
PI 4-P phosphatase (1-18:1, 2-16:1), cell envelope | 1-phosphatidyl-1D-myo-inositol 4-phosphate (1-18:1, 2-16:1) + H2O => 1-phosphatidyl-1D-myo-inositol (1-18:1, 2-16:1) + phosphate | cell envelope | 3.1.3.-, 3.1.3.36 | INP52 or INP53 | -
PI 3,5-P2 phosphatase (1-16:0, 2-18:1), cell envelope | H2O + 1-phosphatidyl-1D-myo-inositol 3,5-bisphosphate (1-16:0, 2-18:1) => phosphate + 1-phosphatidyl-1D-myo-inositol 3-phosphate (1-16:0, 2-18:1) | cell envelope | 3.1.3.-, 3.1.3.36 | INP52 or INP53 | -
PI 3-P phosphatase (1-16:0, 2-18:1), cell envelope | H2O + 1-phosphatidyl-1D-myo-inositol 3-phosphate (1-16:0, 2-18:1) => 1-phosphatidyl-1D-myo-inositol (1-16:0, 2-18:1) + phosphate | cell envelope | 3.1.3.-, 3.1.3.36 | INP52 or INP53 | -
phosphatidylinositol 4-kinase (1-16:0, 2-18:1), cell envelope | ATP + 1-phosphatidyl-1D-myo-inositol (1-16:0, 2-18:1) => H+ + ADP + 1-phosphatidyl-1D-myo-inositol 4-phosphate (1-16:0, 2-18:1) | cell envelope | 2.7.1.67 | LSB6 or STT4 | -
PI 4-P 5-kinase (1-16:0, 2-18:1), cell envelope | ATP + 1-phosphatidyl-1D-myo-inositol 4-phosphate (1-16:0, 2-18:1) => H+ + ADP + 1-phosphatidyl-1D-myo-inositol 4,5-bisphosphate (1-16:0, 2-18:1) | cell envelope | 2.7.1.68 | MSS4 | -
PI 4,5-P2 phosphatase (1-16:0, 2-18:1), cell envelope | 1-phosphatidyl-1D-myo-inositol 4,5-bisphosphate (1-16:0, 2-18:1) + H2O => 1-phosphatidyl-1D-myo-inositol 4-phosphate (1-16:0, 2-18:1) + phosphate | cell envelope | 3.1.3.-, 3.1.3.36 | INP51 or INP52 or INP53 | -
PI 4-P phosphatase (1-16:0, 2-18:1), cell envelope | 1-phosphatidyl-1D-myo-inositol 4-phosphate (1-16:0, 2-18:1) + H2O => 1-phosphatidyl-1D-myo-inositol (1-16:0, 2-18:1) + phosphate | cell envelope | 3.1.3.-, 3.1.3.36 | INP52 or INP53 | -
PI 3,5-P2 phosphatase (1-16:1, 2-18:1), cell envelope | H2O + 1-phosphatidyl-1D-myo-inositol 3,5-bisphosphate (1-16:1, 2-18:1) => phosphate + 1-phosphatidyl-1D-myo-inositol 3-phosphate (1-16:1, 2-18:1) | cell envelope | 3.1.3.-, 3.1.3.36 | INP52 or INP53 | -
PI 3-P phosphatase (1-16:1, 2-18:1), cell envelope | H2O + 1-phosphatidyl-1D-myo-inositol 3-phosphate (1-16:1, 2-18:1) => 1-phosphatidyl-1D-myo-inositol (1-16:1, 2-18:1) + phosphate | cell envelope | 3.1.3.-, 3.1.3.36 | INP52 or INP53 | -
phosphatidylinositol 4-kinase (1-16:1, 2-18:1), cell envelope | ATP + 1-phosphatidyl-1D-myo-inositol (1-16:1, 2-18:1) => H+ + ADP + 1-phosphatidyl-1D-myo-inositol 4-phosphate (1-16:1, 2-18:1) | cell envelope | 2.7.1.67 | LSB6 or STT4 | -
PI 4-P 5-kinase (1-16:1, 2-18:1), cell envelope | ATP + 1-phosphatidyl-1D-myo-inositol 4-phosphate (1-16:1, 2-18:1) => H+ + ADP + 1-phosphatidyl-1D-myo-inositol 4,5-bisphosphate (1-16:1, 2-18:1) | cell envelope | 2.7.1.68 | MSS4 | -
PI 4,5-P2 phosphatase (1-16:1, 2-18:1), cell envelope | 1-phosphatidyl-1D-myo-inositol 4,5-bisphosphate (1-16:1, 2-18:1) + H2O => 1-phosphatidyl-1D-myo-inositol 4-phosphate (1-16:1, 2-18:1) + phosphate | cell envelope | 3.1.3.-, 3.1.3.36 | INP51 or INP52 or INP53 | -
PI 4-P phosphatase (1-16:1, 2-18:1), cell envelope | 1-phosphatidyl-1D-myo-inositol 4-phosphate (1-16:1, 2-18:1) + H2O => 1-phosphatidyl-1D-myo-inositol (1-16:1, 2-18:1) + phosphate | cell envelope | 3.1.3.-, 3.1.3.36 | INP52 or INP53 | -
PI 3,5-P2 phosphatase (1-18:0, 2-18:1), cell envelope | H2O + 1-phosphatidyl-1D-myo-inositol 3,5-bisphosphate (1-18:0, 2-18:1) => phosphate + 1-phosphatidyl-1D-myo-inositol 3-phosphate (1-18:0, 2-18:1) | cell envelope | 3.1.3.-, 3.1.3.36 | INP52 or INP53 | -
PI 3-P phosphatase (1-18:0, 2-18:1), cell envelope | H2O + 1-phosphatidyl-1D-myo-inositol 3-phosphate (1-18:0, 2-18:1) => 1-phosphatidyl-1D-myo-inositol (1-18:0, 2-18:1) + phosphate | cell envelope | 3.1.3.-, 3.1.3.36 | INP52 or INP53 | -
phosphatidylinositol 4-kinase (1-18:0, 2-18:1), cell envelope | ATP + 1-phosphatidyl-1D-myo-inositol (1-18:0, 2-18:1) => H+ + ADP + 1-phosphatidyl-1D-myo-inositol 4-phosphate (1-18:0, 2-18:1) | cell envelope | 2.7.1.67 | LSB6 or STT4 | -
PI 4-P 5-kinase (1-18:0, 2-18:1), cell envelope | ATP + 1-phosphatidyl-1D-myo-inositol 4-phosphate (1-18:0, 2-18:1) => H+ + ADP + 1-phosphatidyl-1D-myo-inositol 4,5-bisphosphate (1-18:0, 2-18:1) | cell envelope | 2.7.1.68 | MSS4 | -
PI 4,5-P2 phosphatase (1-18:0, 2-18:1), cell envelope | 1-phosphatidyl-1D-myo-inositol 4,5-bisphosphate (1-18:0, 2-18:1) + H2O => 1-phosphatidyl-1D-myo-inositol 4-phosphate (1-18:0, 2-18:1) + phosphate | cell envelope | 3.1.3.-, 3.1.3.36 | INP51 or INP52 or INP53 | -
PI 4-P phosphatase (1-18:0, 2-18:1), cell envelope | 1-phosphatidyl-1D-myo-inositol 4-phosphate (1-18:0, 2-18:1) + H2O => 1-phosphatidyl-1D-myo-inositol (1-18:0, 2-18:1) + phosphate | cell envelope | 3.1.3.-, 3.1.3.36 | INP52 or INP53 | -
PI 3,5-P2 phosphatase (1-18:1, 2-18:1), cell envelope | H2O + 1-phosphatidyl-1D-myo-inositol 3,5-bisphosphate (1-18:1, 2-18:1) => phosphate + 1-phosphatidyl-1D-myo-inositol 3-phosphate (1-18:1, 2-18:1) | cell envelope | 3.1.3.-, 3.1.3.36 | INP52 or INP53 | -
PI 3-P phosphatase (1-18:1, 2-18:1), cell envelope | H2O + 1-phosphatidyl-1D-myo-inositol 3-phosphate (1-18:1, 2-18:1) => 1-phosphatidyl-1D-myo-inositol (1-18:1, 2-18:1) + phosphate | cell envelope | 3.1.3.-, 3.1.3.36 | INP52 or INP53 | -
phosphatidylinositol 4-kinase (1-18:1, 2-18:1), cell envelope | ATP + 1-phosphatidyl-1D-myo-inositol (1-18:1, 2-18:1) => H+ + ADP + 1-phosphatidyl-1D-myo-inositol 4-phosphate (1-18:1, 2-18:1) | cell envelope | 2.7.1.67 | LSB6 or STT4 | -
PI 4-P 5-kinase (1-18:1, 2-18:1), cell envelope | ATP + 1-phosphatidyl-1D-myo-inositol 4-phosphate (1-18:1, 2-18:1) => H+ + ADP + 1-phosphatidyl-1D-myo-inositol 4,5-bisphosphate (1-18:1, 2-18:1) | cell envelope | 2.7.1.68 | MSS4 | -
PI 4,5-P2 phosphatase (1-18:1, 2-18:1), cell envelope | 1-phosphatidyl-1D-myo-inositol 4,5-bisphosphate (1-18:1, 2-18:1) + H2O => 1-phosphatidyl-1D-myo-inositol 4-phosphate (1-18:1, 2-18:1) + phosphate | cell envelope | 3.1.3.-, 3.1.3.36 | INP51 or INP52 or INP53 | -
PI 4-P phosphatase (1-18:1, 2-18:1), cell envelope | 1-phosphatidyl-1D-myo-inositol 4-phosphate (1-18:1, 2-18:1) + H2O => 1-phosphatidyl-1D-myo-inositol (1-18:1, 2-18:1) + phosphate | cell envelope | 3.1.3.-, 3.1.3.36 | INP52 or INP53 | -
PI 3,5-P2 phosphatase (1-16:0, 2-16:1), cytoplasm | H2O + 1-phosphatidyl-1D-myo-inositol 3,5-bisphosphate (1-16:0, 2-16:1) => phosphate + 1-phosphatidyl-1D-myo-inositol 3-phosphate (1-16:0, 2-16:1) | cytoplasm | 3.1.3.-, 3.1.3.36 | INP52 or INP53 | -
PI 3-P phosphatase (1-16:0, 2-16:1), cytoplasm | H2O + 1-phosphatidyl-1D-myo-inositol 3-phosphate (1-16:0, 2-16:1) => phosphate + 1-phosphatidyl-1D-myo-inositol (1-16:0, 2-16:1) | cytoplasm | 3.1.3.-, 3.1.3.36, 3.1.3.64 | YMR1 or INP52 or INP53 | -
PI 3,5-P2 phosphatase (1-16:1, 2-16:1), cytoplasm | H2O + 1-phosphatidyl-1D-myo-inositol 3,5-bisphosphate (1-16:1, 2-16:1) => phosphate + 1-phosphatidyl-1D-myo-inositol 3-phosphate (1-16:1, 2-16:1) | cytoplasm | 3.1.3.-, 3.1.3.36 | INP52 or INP53 | -
PI 3-P phosphatase (1-16:1, 2-16:1), cytoplasm | H2O + 1-phosphatidyl-1D-myo-inositol 3-phosphate (1-16:1, 2-16:1) => phosphate + 1-phosphatidyl-1D-myo-inositol (1-16:1, 2-16:1) | cytoplasm | 3.1.3.-, 3.1.3.36, 3.1.3.64 | YMR1 or INP52 or INP53 | -
PI 3,5-P2 phosphatase (1-18:0, 2-16:1), cytoplasm | H2O + 1-phosphatidyl-1D-myo-inositol 3,5-bisphosphate (1-18:0, 2-16:1) => phosphate + 1-phosphatidyl-1D-myo-inositol 3-phosphate (1-18:0, 2-16:1) | cytoplasm | 3.1.3.-, 3.1.3.36 | INP52 or INP53 | -
PI 3-P phosphatase (1-18:0, 2-16:1), cytoplasm | H2O + 1-phosphatidyl-1D-myo-inositol 3-phosphate (1-18:0, 2-16:1) => phosphate + 1-phosphatidyl-1D-myo-inositol (1-18:0, 2-16:1) | cytoplasm | 3.1.3.-, 3.1.3.36, 3.1.3.64 | YMR1 or INP52 or INP53 | -
PI 3,5-P2 phosphatase (1-18:1, 2-16:1), cytoplasm | H2O + 1-phosphatidyl-1D-myo-inositol 3,5-bisphosphate (1-18:1, 2-16:1) => phosphate + 1-phosphatidyl-1D-myo-inositol 3-phosphate (1-18:1, 2-16:1) | cytoplasm | 3.1.3.-, 3.1.3.36 | INP52 or INP53 | -
PI 3-P phosphatase (1-18:1, 2-16:1), cytoplasm | H2O + 1-phosphatidyl-1D-myo-inositol 3-phosphate (1-18:1, 2-16:1) => phosphate + 1-phosphatidyl-1D-myo-inositol (1-18:1, 2-16:1) | cytoplasm | 3.1.3.-, 3.1.3.36, 3.1.3.64 | YMR1 or INP52 or INP53 | -
PI 3,5-P2 phosphatase (1-16:0, 2-18:1), cytoplasm | H2O + 1-phosphatidyl-1D-myo-inositol 3,5-bisphosphate (1-16:0, 2-18:1) => phosphate + 1-phosphatidyl-1D-myo-inositol 3-phosphate (1-16:0, 2-18:1) | cytoplasm | 3.1.3.-, 3.1.3.36 | INP52 or INP53 | -
PI 3-P phosphatase (1-16:0, 2-18:1), cytoplasm | H2O + 1-phosphatidyl-1D-myo-inositol 3-phosphate (1-16:0, 2-18:1) => phosphate + 1-phosphatidyl-1D-myo-inositol (1-16:0, 2-18:1) | cytoplasm | 3.1.3.-, 3.1.3.36, 3.1.3.64 | YMR1 or INP52 or INP53 | -
PI 3,5-P2 phosphatase (1-16:1, 2-18:1), cytoplasm | H2O + 1-phosphatidyl-1D-myo-inositol 3,5-bisphosphate (1-16:1, 2-18:1) => phosphate + 1-phosphatidyl-1D-myo-inositol 3-phosphate (1-16:1, 2-18:1) | cytoplasm | 3.1.3.-, 3.1.3.36 | INP52 or INP53 | -
PI 3-P phosphatase (1-16:1, 2-18:1), cytoplasm | H2O + 1-phosphatidyl-1D-myo-inositol 3-phosphate (1-16:1, 2-18:1) => phosphate + 1-phosphatidyl-1D-myo-inositol (1-16:1, 2-18:1) | cytoplasm | 3.1.3.-, 3.1.3.36, 3.1.3.64 | YMR1 or INP52 or INP53 | -
PI 3,5-P2 phosphatase (1-18:0, 2-18:1), cytoplasm | H2O + 1-phosphatidyl-1D-myo-inositol 3,5-bisphosphate (1-18:0, 2-18:1) => phosphate + 1-phosphatidyl-1D-myo-inositol 3-phosphate (1-18:0, 2-18:1) | cytoplasm | 3.1.3.-, 3.1.3.36 | INP52 or INP53 | -
PI 3-P phosphatase (1-18:0, 2-18:1), cytoplasm | H2O + 1-phosphatidyl-1D-myo-inositol 3-phosphate (1-18:0, 2-18:1) => phosphate + 1-phosphatidyl-1D-myo-inositol (1-18:0, 2-18:1) | cytoplasm | 3.1.3.-, 3.1.3.36, 3.1.3.64 | YMR1 or INP52 or INP53 | -
PI 3,5-P2 phosphatase (1-18:1, 2-18:1), cytoplasm | H2O + 1-phosphatidyl-1D-myo-inositol 3,5-bisphosphate (1-18:1, 2-18:1) => phosphate + 1-phosphatidyl-1D-myo-inositol 3-phosphate (1-18:1, 2-18:1) | cytoplasm | 3.1.3.-, 3.1.3.36 | INP52 or INP53 | -
PI 3-P phosphatase (1-18:1, 2-18:1), cytoplasm | H2O + 1-phosphatidyl-1D-myo-inositol 3-phosphate (1-18:1, 2-18:1) => phosphate + 1-phosphatidyl-1D-myo-inositol (1-18:1, 2-18:1) | cytoplasm | 3.1.3.-, 3.1.3.36, 3.1.3.64 | YMR1 or INP52 or INP53 | -
PI 4,5-P2 phosphatase (1-16:0, 2-16:1), cytoplasm | H2O + 1-phosphatidyl-1D-myo-inositol 4,5-bisphosphate (1-16:0, 2-16:1) => phosphate + 1-phosphatidyl-1D-myo-inositol 4-phosphate (1-16:0, 2-16:1) | cytoplasm | 3.1.3.-, 3.1.3.36 | INP51 or INP52 or INP53 | -
PI 4-P phosphatase (1-16:0, 2-16:1), cytoplasm | H2O + 1-phosphatidyl-1D-myo-inositol 4-phosphate (1-16:0, 2-16:1) => phosphate + 1-phosphatidyl-1D-myo-inositol (1-16:0, 2-16:1) | cytoplasm | 3.1.3.-, 3.1.3.36 | INP52 or INP53 | -
PI 4,5-P2 phosphatase (1-16:1, 2-16:1), cytoplasm | H2O + 1-phosphatidyl-1D-myo-inositol 4,5-bisphosphate (1-16:1, 2-16:1) => phosphate + 1-phosphatidyl-1D-myo-inositol 4-phosphate (1-16:1, 2-16:1) | cytoplasm | 3.1.3.-, 3.1.3.36 | INP51 or INP52 or INP53 | -
PI 4-P phosphatase (1-16:1, 2-16:1), cytoplasm | H2O + 1-phosphatidyl-1D-myo-inositol 4-phosphate (1-16:1, 2-16:1) => phosphate + 1-phosphatidyl-1D-myo-inositol (1-16:1, 2-16:1) | cytoplasm | 3.1.3.-, 3.1.3.36 | INP52 or INP53 | -
PI 4,5-P2 phosphatase (1-18:0, 2-16:1), cytoplasm | H2O + 1-phosphatidyl-1D-myo-inositol 4,5-bisphosphate (1-18:0, 2-16:1) => phosphate + 1-phosphatidyl-1D-myo-inositol 4-phosphate (1-18:0, 2-16:1) | cytoplasm | 3.1.3.-, 3.1.3.36 | INP51 or INP52 or INP53 | -
PI 4-P phosphatase (1-18:0, 2-16:1), cytoplasm | H2O + 1-phosphatidyl-1D-myo-inositol 4-phosphate (1-18:0, 2-16:1) => phosphate + 1-phosphatidyl-1D-myo-inositol (1-18:0, 2-16:1) | cytoplasm | 3.1.3.-, 3.1.3.36 | INP52 or INP53 | -
PI 4,5-P2 phosphatase (1-18:1, 2-16:1), cytoplasm | H2O + 1-phosphatidyl-1D-myo-inositol 4,5-bisphosphate (1-18:1, 2-16:1) => phosphate + 1-phosphatidyl-1D-myo-inositol 4-phosphate (1-18:1, 2-16:1) | cytoplasm | 3.1.3.-, 3.1.3.36 | INP51 or INP52 or INP53 | -
PI 4-P phosphatase (1-18:1, 2-16:1), cytoplasm | H2O + 1-phosphatidyl-1D-myo-inositol 4-phosphate (1-18:1, 2-16:1) => phosphate + 1-phosphatidyl-1D-myo-inositol (1-18:1, 2-16:1) | cytoplasm | 3.1.3.-, 3.1.3.36 | INP52 or INP53 | -
PI 4,5-P2 phosphatase (1-16:0, 2-18:1), cytoplasm | H2O + 1-phosphatidyl-1D-myo-inositol 4,5-bisphosphate (1-16:0, 2-18:1) => phosphate + 1-phosphatidyl-1D-myo-inositol 4-phosphate (1-16:0, 2-18:1) | cytoplasm | 3.1.3.-, 3.1.3.36 | INP51 or INP52 or INP53 | -
PI 4-P phosphatase (1-16:0, 2-18:1), cytoplasm | H2O + 1-phosphatidyl-1D-myo-inositol 4-phosphate (1-16:0, 2-18:1) => phosphate + 1-phosphatidyl-1D-myo-inositol (1-16:0, 2-18:1) | cytoplasm | 3.1.3.-, 3.1.3.36 | INP52 or INP53 | -
PI 4,5-P2 phosphatase (1-16:1, 2-18:1), cytoplasm | H2O + 1-phosphatidyl-1D-myo-inositol 4,5-bisphosphate (1-16:1, 2-18:1) => phosphate + 1-phosphatidyl-1D-myo-inositol 4-phosphate (1-16:1, 2-18:1) | cytoplasm | 3.1.3.-, 3.1.3.36 | INP51 or INP52 or INP53 | -
PI 4-P phosphatase (1-16:1, 2-18:1), cytoplasm | H2O + 1-phosphatidyl-1D-myo-inositol 4-phosphate (1-16:1, 2-18:1) => phosphate + 1-phosphatidyl-1D-myo-inositol (1-16:1, 2-18:1) | cytoplasm | 3.1.3.-, 3.1.3.36 | INP52 or INP53 | -
PI 4,5-P2 phosphatase (1-18:0, 2-18:1), cytoplasm | H2O + 1-phosphatidyl-1D-myo-inositol 4,5-bisphosphate (1-18:0, 2-18:1) => phosphate + 1-phosphatidyl-1D-myo-inositol 4-phosphate (1-18:0, 2-18:1) | cytoplasm | 3.1.3.-, 3.1.3.36 | INP51 or INP52 or INP53 | -
PI 4-P phosphatase (1-18:0, 2-18:1), cytoplasm | H2O + 1-phosphatidyl-1D-myo-inositol 4-phosphate (1-18:0, 2-18:1) => phosphate + 1-phosphatidyl-1D-myo-inositol (1-18:0, 2-18:1) | cytoplasm | 3.1.3.-, 3.1.3.36 | INP52 or INP53 | -
PI 4,5-P2 phosphatase (1-18:1, 2-18:1), cytoplasm | H2O + 1-phosphatidyl-1D-myo-inositol 4,5-bisphosphate (1-18:1, 2-18:1) => phosphate + 1-phosphatidyl-1D-myo-inositol 4-phosphate (1-18:1, 2-18:1) | cytoplasm | 3.1.3.-, 3.1.3.36 | INP51 or INP52 or INP53 | -
PI 4-P phosphatase (1-18:1, 2-18:1), cytoplasm | H2O + 1-phosphatidyl-1D-myo-inositol 4-phosphate (1-18:1, 2-18:1) => phosphate + 1-phosphatidyl-1D-myo-inositol (1-18:1, 2-18:1) | cytoplasm | 3.1.3.-, 3.1.3.36 | INP52 or INP53 | -
PI 4,5-P2 phosphatase (1-16:0, 2-16:1), ER membrane | H2O + 1-phosphatidyl-1D-myo-inositol 4,5-bisphosphate (1-16:0, 2-16:1) => phosphate + 1-phosphatidyl-1D-myo-inositol 4-phosphate (1-16:0, 2-16:1) | endoplasmic reticulum membrane | 3.1.3.36 | INP54 | -
PI 4-P phosphatase (1-16:0, 2-16:1), ER membrane | H2O + 1-phosphatidyl-1D-myo-inositol 4-phosphate (1-16:0, 2-16:1) => phosphate + 1-phosphatidyl-1D-myo-inositol (1-16:0, 2-16:1) | endoplasmic reticulum membrane | 3.1.3.- | SAC1 | -
PI 4,5-P2 phosphatase (1-16:1, 2-16:1), ER membrane | H2O + 1-phosphatidyl-1D-myo-inositol 4,5-bisphosphate (1-16:1, 2-16:1) => phosphate + 1-phosphatidyl-1D-myo-inositol 4-phosphate (1-16:1, 2-16:1) | endoplasmic reticulum membrane | 3.1.3.36 | INP54 | -
PI 4-P phosphatase (1-16:1, 2-16:1), ER membrane | H2O + 1-phosphatidyl-1D-myo-inositol 4-phosphate (1-16:1, 2-16:1) => phosphate + 1-phosphatidyl-1D-myo-inositol (1-16:1, 2-16:1) | endoplasmic reticulum membrane | 3.1.3.- | SAC1 | -
PI 4,5-P2 phosphatase (1-18:0, 2-16:1), ER membrane | H2O + 1-phosphatidyl-1D-myo-inositol 4,5-bisphosphate (1-18:0, 2-16:1) => phosphate + 1-phosphatidyl-1D-myo-inositol 4-phosphate (1-18:0, 2-16:1) | endoplasmic reticulum membrane | 3.1.3.36 | INP54 | -
PI 4-P phosphatase (1-18:0, 2-16:1), ER membrane | H2O + 1-phosphatidyl-1D-myo-inositol 4-phosphate (1-18:0, 2-16:1) => phosphate + 1-phosphatidyl-1D-myo-inositol (1-18:0, 2-16:1) | endoplasmic reticulum membrane | 3.1.3.- | SAC1 | -
PI 4,5-P2 phosphatase (1-18:1, 2-16:1), ER membrane | H2O + 1-phosphatidyl-1D-myo-inositol 4,5-bisphosphate (1-18:1, 2-16:1) => phosphate + 1-phosphatidyl-1D-myo-inositol 4-phosphate (1-18:1, 2-16:1) | endoplasmic reticulum membrane | 3.1.3.36 | INP54 | -
PI 4-P phosphatase (1-18:1, 2-16:1), ER membrane | H2O + 1-phosphatidyl-1D-myo-inositol 4-phosphate (1-18:1, 2-16:1) => phosphate + 1-phosphatidyl-1D-myo-inositol (1-18:1, 2-16:1) | endoplasmic reticulum membrane | 3.1.3.- | SAC1 | -
PI 4,5-P2 phosphatase (1-16:0, 2-18:1), ER membrane | H2O + 1-phosphatidyl-1D-myo-inositol 4,5-bisphosphate (1-16:0, 2-18:1) => phosphate + 1-phosphatidyl-1D-myo-inositol 4-phosphate (1-16:0, 2-18:1) | endoplasmic reticulum membrane | 3.1.3.36 | INP54 | -
PI 4-P phosphatase (1-16:0, 2-18:1), ER membrane | H2O + 1-phosphatidyl-1D-myo-inositol 4-phosphate (1-16:0, 2-18:1) => phosphate + 1-phosphatidyl-1D-myo-inositol (1-16:0, 2-18:1) | endoplasmic reticulum membrane | 3.1.3.- | SAC1 | -
PI 4,5-P2 phosphatase (1-16:1, 2-18:1), ER membrane | H2O + 1-phosphatidyl-1D-myo-inositol 4,5-bisphosphate (1-16:1, 2-18:1) => phosphate + 1-phosphatidyl-1D-myo-inositol 4-phosphate (1-16:1, 2-18:1) | endoplasmic reticulum membrane | 3.1.3.36 | INP54 | -
PI 4-P phosphatase (1-16:1, 2-18:1), ER membrane | H2O + 1-phosphatidyl-1D-myo-inositol 4-phosphate (1-16:1, 2-18:1) => phosphate + 1-phosphatidyl-1D-myo-inositol (1-16:1, 2-18:1) | endoplasmic reticulum membrane | 3.1.3.- | SAC1 | -
PI 4,5-P2 phosphatase (1-18:0, 2-18:1), ER membrane | H2O + 1-phosphatidyl-1D-myo-inositol 4,5-bisphosphate (1-18:0, 2-18:1) => phosphate + 1-phosphatidyl-1D-myo-inositol 4-phosphate (1-18:0, 2-18:1) | endoplasmic reticulum membrane | 3.1.3.36 | INP54 | -
PI 4-P phosphatase (1-18:0, 2-18:1), ER membrane | H2O + 1-phosphatidyl-1D-myo-inositol 4-phosphate (1-18:0, 2-18:1) => phosphate + 1-phosphatidyl-1D-myo-inositol (1-18:0, 2-18:1) | endoplasmic reticulum membrane | 3.1.3.- | SAC1 | -
PI 4,5-P2 phosphatase (1-18:1, 2-18:1), ER membrane | H2O + 1-phosphatidyl-1D-myo-inositol 4,5-bisphosphate (1-18:1, 2-18:1) => phosphate + 1-phosphatidyl-1D-myo-inositol 4-phosphate (1-18:1, 2-18:1) | endoplasmic reticulum membrane | 3.1.3.36 | INP54 | -
PI 4-P phosphatase (1-18:1, 2-18:1), ER membrane | H2O + 1-phosphatidyl-1D-myo-inositol 4-phosphate (1-18:1, 2-18:1) => phosphate + 1-phosphatidyl-1D-myo-inositol (1-18:1, 2-18:1) | endoplasmic reticulum membrane | 3.1.3.- | SAC1 | -

Subsystem: Phosphatidylinositol signaling system